AGORA 1.03 Mesorhizobium loti MAFF303099: Purine synthesis
Organism: Mesorhizobium loti MAFF303099
11 reactions and 13 genes.

- N6-(1,2-Dicarboxyethyl)-AMP <=> AMP + Fumarate in the cytosol. adenylsuccinate lyase (EC 4.3.2.2), encoded by 266835.1.peg.58.
- (S)-2-[5-Amino-1-(5-phospho-D-ribosyl)imidazole-4-carboxamido]succinate <=> 5-Amino-1-(5-Phospho-D-ribosyl)imidazole-4-carboxamide + Fumarate in the cytosol. adenylosuccinate lyase (EC 4.3.2.2), encoded by 266835.1.peg.58.
- 10-Formyltetrahydrofolate + 5-Amino-1-(5-Phospho-D-ribosyl)imidazole-4-carboxamide <=> 5-Formamido-1-(5-phospho-D-ribosyl)imidazole-4-carboxamide + 5,6,7,8-Tetrahydrofolate in the cytosol. Phosphoribosylaminoimidazolecarboxamide Formyltransferase (EC 2.1.2.3), encoded by 266835.1.peg.3158.
- Water + IMP <=> 5-Formamido-1-(5-phospho-D-ribosyl)imidazole-4-carboxamide in the cytosol. IMP Cyclohydrolase (EC 2.1.2.3, 3.5.4.10), encoded by 266835.1.peg.3158.
- L-glutamine + Water + 5-Phospho-alpha-D-ribose 1-diphosphate => L-glutamate(1-) + Diphosphate + 5-Phospho-beta-D-ribosylamine in the cytosol. Glutamine Phosphoribosyldiphosphate Amidotransferase (EC 2.4.2.14), encoded by 266835.1.peg.6167.
- ATP + Glycine + 5-Phospho-beta-D-ribosylamine => ADP + N1-(5-Phospho-D-ribosyl)glycinamide + proton + hydrogenphosphate in the cytosol. phosphoribosylglycinamide synthetase, encoded by 266835.1.peg.5863.
- 10-Formyltetrahydrofolate + N1-(5-Phospho-D-ribosyl)glycinamide => N2-Formyl-N1-(5-phospho-D-ribosyl)glycinamide + proton + 5,6,7,8-Tetrahydrofolate in the cytosol. phosphoribosylglycinamide formyltransferase, irreversible, encoded by 266835.1.peg.6261.
- ATP + N2-Formyl-N1-(5-phospho-D-ribosyl)glycinamide + L-glutamine + Water => ADP + 2-(Formamido)-N1-(5-phospho-D-ribosyl)acetamidine + L-glutamate(1-) + proton + hydrogenphosphate in the cytosol. Phosphoribosylformylglycinamidine Synthase (EC 6.3.5.3), encoded by 266835.1.peg.43 or 266835.1.peg.50 or 266835.1.peg.51.
- ATP + 2-(Formamido)-N1-(5-phospho-D-ribosyl)acetamidine => ADP + 5-amino-1-(5-phospho-D-ribosyl)imidazole + 2 proton + hydrogenphosphate in the cytosol. phosphoribosylaminoimidazole synthase (EC 6.3.3.1), encoded by 266835.1.peg.6262.
- 5-amino-1-(5-phospho-D-ribosyl)imidazole + ATP + Bicarbonate => 5-amino-1-(5-phospho-D-ribosyl)imidazole-4-carboxylate + ADP + proton + hydrogenphosphate in the cytosol. Phosphoribosylaminoimidazole carboxylase, encoded by 266835.1.peg.2939 or 266835.1.peg.2940.
- 5-amino-1-(5-phospho-D-ribosyl)imidazole-4-carboxylate + L-aspartate(1-) + ATP => (S)-2-[5-Amino-1-(5-phospho-D-ribosyl)imidazole-4-carboxamido]succinate + ADP + proton + hydrogenphosphate in the cytosol. phosphoribosylaminoimidazolesuccinocarboxamide synthase (EC 6.3.2.6), encoded by 266835.1.peg.2011 or 266835.1.peg.52.